A KEGG organism pathway
Organism: Campylobacter fetus subsp. venerealis cfvi03/293 (Prokaryotes > Bacteria > Campylobacterota > Campylobacter)
Projected from a reference pathway through KEGG orthologs, so not all of it need apply to this organism.

Reactions:
3-Hydroxyanthranilate => Cinnavalininate. 2 3-Hydroxyanthranilate + 4 Oxygen <=> Cinnavalininate + 2 Superoxide + 2 Hydrogen peroxide + 2 H+ (R02670, EC 1.11.1.6). Catalysed by catalase: katA (CFVI03293_1013).
3-Indoleacetonitrile => Indole-3-acetate. 3-Indoleacetonitrile + 2 H2O <=> Indole-3-acetate + Ammonia (R03093, EC 3.5.5.1). Catalysed by nitrilase: CFVI03293_0611.

Name of this pathway: Tryptophan metabolism - Campylobacter fetus subsp. venerealis cfvi03/293
KEGG pathway cfv00380
Class: Metabolism > Amino acid metabolism
